One subsystem of starting_model (opencobra/cobratoolbox), a genome-scale metabolic model of Homo sapiens: 22 reactions and 31 genes.

reaction | equation | compartment | EC | gene rule | PMID
2-Oxoadipate:lipoamde 2-oxidoreductase(decarboxylating and acceptor-succinylating) (mitochondria) | CoA + NAD+ + 2-oxoadipate(2-) → NADH + CO2 + glutaryl-CoA(5-) | mitochondrion | 1.2.1.52, 1.2.4.2, 1.8.1.4 | (OGDH) and (DLD and PDHX) and (DLST) or (OGDH) and (DLD and PDHX) and (DLST) | -
AAPSAS | H2O + H+ + 2,3,4,5-Tetrahydropyridine-2-carboxylate → L-2-Aminoadipate 6-semialdehyde | cytosol | - | - | -
L-aminoadipate-semialdehyde dehydrogenase (NADH) | H2O + NAD+ + L-2-Aminoadipate 6-semialdehyde → 2 H+ + L-2-aminoadipate(1-) + NADH | cytosol | 1.2.1.31 | - | -
L-2-aminoadipate shuttle (cytosol/mitochondria) | L-2-aminoadipate(1-) [cytosol] + 2-Oxoglutarate [mitochondrion] ⇌ 2-Oxoglutarate [cytosol] + L-2-aminoadipate(1-) [mitochondrion] | several | - | SLC25A21 | -
AATAi | L-2-aminoadipate(1-) + 2-Oxoglutarate → 2-oxoadipate(2-) + L-glutamate(1-) | cytosol | - | (AADAT) or (AADAT) | -
4-Trimethylammoniobutanoate,2-oxoglutarate:oxygen oxidoreductase (3-hydroxylating) | O2 + 2-Oxoglutarate + 4-(trimethylammonio)butanoate → CO2 + L-Carnitine + Succinate | cytosol | 1.14.11.1 | BBOX1 | -
Procollagen-lysine 1, 2-oxoglutarate 5-dioxygenase | O2 + 2-Oxoglutarate + Procollagen L-lysine → CO2 + Succinate + erythro-5-hydroxy-L-lysinium(1+) | cytosol | 1.14.11.4 | (PLOD2) or (PLOD1) or (PLOD3) or (PLOD2) | -
Trimethyllysine dioxygenase | O2 + 2-Oxoglutarate + N6,N6,N6-Trimethyl-L-lysine → CO2 + Succinate + 3-Hydroxy-N6,N6,N6-trimethyl-L-lysine | cytosol | 1.14.11.8 | TMLHE | -
Glycine hydroxymethyltransferase | H+ + 3-Hydroxy-N6,N6,N6-trimethyl-L-lysine → Glycine + 4-trimethylammoniobutanal | cytosol | 4.1.2.- | (SHMT1) or (SHMT1) | -
4-trimethylaminobutyraldehyde dehydrogenase | H2O + NAD+ + 4-trimethylammoniobutanal → 2 H+ + NADH + 4-(trimethylammonio)butanoate | cytosol | 1.2.1.47 | ALDH9A1 | -
Glycine hydroxymethyltransferase, mitochondrial | H+ + 3-Hydroxy-N6,N6,N6-trimethyl-L-lysine → Glycine + 4-trimethylammoniobutanal | mitochondrion | 4.1.2.- | SHMT2 | -
Histone-lysine N-methyltransferase, nuclear | S-Adenosyl-L-methionine + Peptidyl-L-lysine → S-Adenosyl-L-homocysteine + H+ + Histone N6-methyl-L-lysine | nucleus | - | (SETD7) or (KMT2C) or (SUV39H2) or (EHMT2) or (SETDB1) or (DOT1L) or (SETDB2) or (SUV39H1) or (EHMT2) or (EHMT1) or (KMT2C) or (KMT5A) | -
Histone-lysine N-methyltransferase, nuclear | S-Adenosyl-L-methionine + Histone N6-methyl-L-lysine → S-Adenosyl-L-homocysteine + H+ + Protein N6,N6-dimethyl-L-lysine | nucleus | - | (KMT5A) or (KMT2C) or (SETDB2) or (SETD7) or (SETDB1) or (DOT1L) or (EHMT2) or (SUV39H1) or (EHMT2) or (SUV39H2) or (KMT2C) or (EHMT1) | -
Histone-lysine N-methyltransferase, nuclear | S-Adenosyl-L-methionine + Protein N6,N6-dimethyl-L-lysine → S-Adenosyl-L-homocysteine + Protein N6,N6,N6-trimethyl-L-lysine | nucleus | 2.1.1.60 | (KMT5A) or (KMT2C) or (SETDB2) or (SETD7) or (SETDB1) or (DOT1L) or (EHMT2) or (SUV39H1) or (EHMT2) or (SUV39H2) or (KMT2C) or (EHMT1) | -
L-lysine oxidase, peroxisomal | O2 + H2O + L-lysinium(1+) → Hydrogen peroxide + Ammonium + 6-Amino-2-oxohexanoate | peroxisome | 1.4.3.14 | - | -
PPD2CSPp | 6-Amino-2-oxohexanoate → delta1-Piperideine-2-carboxylate + H2O | peroxisome | - | - | -
Delta1-piperideine-2-carboxylate reductase, perixosomal | H+ + NADH + delta1-Piperideine-2-carboxylate → NAD+ + L-pipecolic acid | peroxisome | 1.5.1.1, 1.5.1.21 | - | -
L-pipecolate oxidase, peroxisomal | L-pipecolic acid + O2 → H+ + Hydrogen peroxide + 2,3,4,5-Tetrahydropyridine-2-carboxylate | peroxisome | 1.5.3.7 | PIPOX | -
Protein lysine peptidase (endoplasmic reticulum) | H2O + Protein N6,N6,N6-trimethyl-L-lysine → H+ + peptide sans lysine + N6,N6,N6-Trimethyl-L-lysine | endoplasmic reticulum | - | (SPCS3) and (SPCS1) and (SEC11C) and (SPCS2) and (SEC11A) | -
Saccharopine dehydrogenase (NADP, L-lysine forming), mitochondrial | H+ + NADPH + 2-Oxoglutarate + L-lysinium(1+) → H2O + NADP+ + L-saccharopinate(1-) | mitochondrion | 1.5.1.8 | AASS | -
Saccharopine dehydrogenase (NAD, L-glutamate forming), mitochondrial | H2O + NADP+ + L-saccharopinate(1-) → H+ + NADPH + L-glutamate(1-) + L-2-Aminoadipate 6-semialdehyde | mitochondrion | 1.5.1.10, 1.5.1.9 | AASS | -
L-aminoadipate-semialdehyde dehydrogenase (NADH), mitochondrial | H2O + NAD+ + L-2-Aminoadipate 6-semialdehyde → 2 H+ + L-2-aminoadipate(1-) + NADH | mitochondrion | 1.2.1.31 | - | -

Subsystem: Lysine Metabolism